One subsystem of output (mishakula-group/BioEMMA_article), a genome-scale metabolic model of an organism or community that the file does not name: 24 reactions and 25 genes.

1. NADH dehydrogenase (ubiquinone-8 & 3 protons) (periplasm), EC 7.1.1.2, 1.6.5.3
   5 H+ [cytosol] + NADH [cytosol] + Ubiquinone-8 [cytosol] ⇌ NAD [cytosol] + 4 H+ [extracellular space] + Ubiquinol-8 [cytosol]
   Genes: GJPNBCKF_03154

2. dihydronicotinamide adenine dinucleotide-coenzyme Q reductase, EC 7.1.1.2, 1.6.5.3
   H+ + NADH + Ubiquinone-8 → NAD + Ubiquinol-8  (cytosol)
   Genes: GJPNBCKF_03154

3. Complex I dehydrogenase, EC 7.1.1.2, 1.6.5.3
   H+ + NADH + Ubiquinone-6 → NAD + Ubiquinol-6  (cytosol)
   Genes: GJPNBCKF_03154

4. ubiquinol---cytochrome-c reductase, EC 7.1.1.8, 1.10.2.2
   2 Cytochrome c3+ [extracellular space] + Ubiquinol-8 [extracellular space] → 2 H+ [cytosol] + 2 Cytochrome c2+ [extracellular space] + Ubiquinone-8 [extracellular space]
   Genes: GJPNBCKF_00926 or GJPNBCKF_00927

5. NADH dehydrogenase (methylmenaquinone-7 & 4 protons), EC 7.1.1.2, 1.6.5.3
   5 H+ [cytosol] + NADH [cytosol] + methylmenaquinone 7 [cytosol] ⇌ NAD [cytosol] + 4 H+ [extracellular space] + methymenaquinol 7 [cytosol]
   Genes: GJPNBCKF_03154

6. Ferrocytochrome-c:oxygen oxidoreductase, EC 1.9.3.1
   4 H+ + O2 + 4 Cytochrome c2+ → 2 H2O + 4 Cytochrome c3+  (cytosol)
   Genes: GJPNBCKF_02502

7. Ubiquinol:ferricytochrome-c oxidoreductase, EC 7.1.1.8, 1.10.2.2
   2 Cytochrome c3+ + QH2 → 2 H+ + 2 Cytochrome c2+ + Q  (cytosol)
   Genes: GJPNBCKF_00926 or GJPNBCKF_00927

8. cytochrome-c reductase (menaquinol 7: 3 protons), EC 7.1.1.8, 1.10.2.2
   H+ [cytosol] + 2 Cytochrome c3+ [cytosol] + mql7 [cytosol] ⇌ 2 Cytochrome c2+ [cytosol] + 3 H+ [extracellular space] + Menaquinone 7 [cytosol]
   Genes: GJPNBCKF_00926 or GJPNBCKF_00927

9. quinone reductase, EC 7.1.1.2, 1.6.5.3
   H+ + NADH + Menaquinone 7 → NAD + mql7  (cytosol)
   Genes: GJPNBCKF_02683 or GJPNBCKF_03154 or GJPNBCKF_03606

10. NADH dehydrogenase (menaquinone-7 & 4 protons), EC 7.1.1.2, 1.6.5.3
   5 H+ [cytosol] + NADH [cytosol] + Menaquinone 7 [cytosol] → NAD [cytosol] + 4 H+ [extracellular space] + mql7 [cytosol]
   Genes: GJPNBCKF_03154

11. NADH:ubiquinone oxidoreductase, EC 1.6.5.9
   H+ + NADH + Q → NAD + QH2  (cytosol)
   Genes: (GJPNBCKF_01001 and GJPNBCKF_01002 and GJPNBCKF_01003 and GJPNBCKF_01005 and (GJPNBCKF_01006 or GJPNBCKF_01013) and GJPNBCKF_01007 and GJPNBCKF_01008 and GJPNBCKF_01009 and GJPNBCKF_01010 and GJPNBCKF_01011 and GJPNBCKF_01012 and GJPNBCKF_01385) or GJPNBCKF_03154

12. cytochrome-c reductase (ubiquinol8: 4 protons translocated), EC 7.1.1.8, 1.10.2.2
   2 Cytochrome c3+ [cytosol] + Ubiquinol-8 [cytosol] → 2 Cytochrome c2+ [cytosol] + 2 H+ [extracellular space] + Ubiquinone-8 [cytosol]
   Genes: GJPNBCKF_00926 or GJPNBCKF_00927

13. fumarate reductase, EC 1.3.5.1
   Fumarate + Menaquinol 8 → Succinate + Menaquinone 8  (cytosol)
   Genes: GJPNBCKF_01846 and GJPNBCKF_01847 and (GJPNBCKF_01849 or GJPNBCKF_03647 or GJPNBCKF_03648)

14. fumarate reductase complex (i.e. FRD, involved in anaerobic respiration, repressed in aerobic respiration), EC 1.3.5.1
   Succinate + Ubiquinone-8 → Fumarate + Ubiquinol-8  (cytosol)
   Genes: (GJPNBCKF_01293 or GJPNBCKF_01849 or GJPNBCKF_03647 or GJPNBCKF_03648) and GJPNBCKF_01846 and GJPNBCKF_01847

15. fumarate reductase, EC 1.3.5.1
   Fumarate + 2-Demethylmenaquinol 8 → Succinate + 2-Demethylmenaquinone 8  (cytosol)
   Genes: GJPNBCKF_01846 and GJPNBCKF_01847 and (GJPNBCKF_01849 or GJPNBCKF_03647 or GJPNBCKF_03648)

16. Succinic dehydrogenase, EC 1.3.5.1
   Succinate + Ubiquinone-6 → Fumarate + Ubiquinol-6  (cytosol)
   Genes: (GJPNBCKF_01293 or GJPNBCKF_01849 or GJPNBCKF_03647 or GJPNBCKF_03648) and GJPNBCKF_01846 and GJPNBCKF_01847

17. succinate dehydrogenase (menaquinol 7:0 proton), EC 1.3.5.1
   Fumarate [cytosol] + mql7 [extracellular space] ⇌ Succinate [cytosol] + Menaquinone 7 [extracellular space]
   Genes: GJPNBCKF_01846 and GJPNBCKF_01847 and (GJPNBCKF_01849 or GJPNBCKF_03647 or GJPNBCKF_03648)

18. succinate dehydrogenase (methylmenaquinol 7: 0proton), EC 1.3.5.1
   Fumarate [cytosol] + methymenaquinol 7 [extracellular space] → Succinate [cytosol] + methylmenaquinone 7 [extracellular space]
   Genes: GJPNBCKF_01846 and GJPNBCKF_01847 and (GJPNBCKF_01849 or GJPNBCKF_03647 or GJPNBCKF_03648)

19. quinone reductase, EC 7.1.1.2, 1.6.5.3
   H+ + NADH + 2-Demethylmenaquinone 8 → NAD + 2-Demethylmenaquinol 8  (cytosol)
   Genes: GJPNBCKF_02683 or GJPNBCKF_03154 or GJPNBCKF_03606

20. NADH dehydrogenase (demethylmenaquinone-8 & 3 protons) (periplasm), EC 7.1.1.2, 1.6.5.3
   NAD [cytosol] + 3 H+ [extracellular space] + 2-Demethylmenaquinol 8 [cytosol] → 4 H+ [cytosol] + NADH [cytosol] + 2-Demethylmenaquinone 8 [cytosol]
   Genes: GJPNBCKF_03154

21. NADH dehydrogenase (demethylmenaquinone-8 & 2.8 protons), EC 7.1.1.2, 1.6.5.3
   3.8 H+ [cytosol] + NADH [cytosol] + 2-Demethylmenaquinone 8 [cytosol] → NAD [cytosol] + 2.8 H+ [extracellular space] + 2-Demethylmenaquinol 8 [cytosol]
   Genes: GJPNBCKF_03154

22. NADH dehydrogenase (menaquinone-8 & 0 protons), EC 7.1.1.2, 1.6.5.3
   H+ + NADH + Menaquinone 8 → NAD + Menaquinol 8  (cytosol)
   Genes: GJPNBCKF_03154

23. NADH dehydrogenase (menaquinone-8 & 3 protons) (periplasm), EC 7.1.1.2, 1.6.5.3
   NAD [cytosol] + 3 H+ [extracellular space] + Menaquinol 8 [cytosol] → 4 H+ [cytosol] + NADH [cytosol] + Menaquinone 8 [cytosol]
   Genes: GJPNBCKF_03154

24. NADH dehydrogenase (menaquinone-8 & 2 protons), EC 7.1.1.2, 1.6.5.3
   3 H+ [cytosol] + NADH [cytosol] + Menaquinone 8 [cytosol] → NAD [cytosol] + 2 H+ [extracellular space] + Menaquinol 8 [cytosol]
   Genes: GJPNBCKF_03154

Genes: GJPNBCKF_02502, GJPNBCKF_02683, GJPNBCKF_03154, GJPNBCKF_03606, GJPNBCKF_00926, GJPNBCKF_00927, GJPNBCKF_01001, GJPNBCKF_01002, GJPNBCKF_01003, GJPNBCKF_01005, GJPNBCKF_01006, GJPNBCKF_01013, GJPNBCKF_01007, GJPNBCKF_01008, GJPNBCKF_01009, GJPNBCKF_01010, GJPNBCKF_01011, GJPNBCKF_01012, GJPNBCKF_01385, GJPNBCKF_01846, GJPNBCKF_01847, GJPNBCKF_01849, GJPNBCKF_03647, GJPNBCKF_03648, GJPNBCKF_01293

Subsystem: aerobic respiration I (cytochrome c)